Transport, extracellular in an organism or community that the file does not name
Subsystem of lane122s000517_bin.1.p (franciscozorrilla/soil_auxo), a genome-scale metabolic model of an organism or community that the file does not name. It holds 35 reactions and 44 genes.
The model file names no subsystems; reactions are grouped by the subsystem or pathway that their identifiers have in BiGG, VMH, KEGG or MetaCyc, so a group may be only a fragment of its pathway.

- 4-Aminobutanoate [extracellular space] + H+ [extracellular space] => 4-Aminobutanoate [cytosol] + H+ [cytosol]. 4 aminobutyrate reversible transport in via proton symport, encoded by NODE_6_length_175637_cov_63_035361_119.
- Acetaldehyde [extracellular space] <=> Acetaldehyde [cytosol]. Acetaldehyde reversible transport, spontaneous (no gene).
- N-Acetyl-L-glutamate [cytosol] <=> N-Acetyl-L-glutamate [extracellular space]. Transport of N-Acetyl-L-Glutamate, Diffusion, no gene assigned.
- Acetate [extracellular space] => Acetate [cytosol]. Acetate transporter, encoded by NODE_14_length_44107_cov_49_819010_4.
- L-Alanine [extracellular space] + H+ [extracellular space] => L-Alanine [cytosol] + H+ [cytosol]. L alanine reversible transport via proton symport, encoded by NODE_3_length_725817_cov_52_494282_618 or NODE_4_length_205768_cov_65_666169_111 or NODE_5_length_200462_cov_59_385373_97.
- L-Alanine [extracellular space] + Sodium [extracellular space] => L-Alanine [cytosol] + Sodium [cytosol]. Alanine-Sodium symporter, encoded by NODE_5_length_200462_cov_59_385373_97.
- L-Arginine [extracellular space] + H+ [extracellular space] => L-Arginine [cytosol] + H+ [cytosol]. L arganine reversible transport via proton symport, encoded by NODE_2_length_853550_cov_63_413624_253 or NODE_2_length_853550_cov_63_413624_313 or NODE_5_length_200462_cov_59_385373_142 or NODE_8_length_106862_cov_64_947970_16.
- Biotin [extracellular space] + H+ [extracellular space] => Biotin [cytosol] + H+ [cytosol]. Biotin uptake, encoded by NODE_2_length_853550_cov_63_413624_137.
- Benzoate [extracellular space] <=> Benzoate [cytosol]. Benzoate transport (diffusion), spontaneous (no gene).
- Citrate [extracellular space] + H+ [extracellular space] => Citrate [cytosol] + H+ [cytosol]. Citrate reversible transport via symport, encoded by NODE_7_length_132102_cov_58_324226_21.
- CO2 [extracellular space] <=> CO2 [cytosol]. CO2 transporter via diffusion, spontaneous (no gene).
- Deoxycytidine [extracellular space] + H+ [extracellular space] => Deoxycytidine [cytosol] + H+ [cytosol]. Deoxycytidine transport in via proton symport, encoded by NODE_2_length_853550_cov_63_413624_816.
- ATP [cytosol] + Deoxyribose [extracellular space] + H2O [cytosol] => ADP [cytosol] + Deoxyribose [cytosol] + H+ [cytosol] + Phosphate [cytosol]. Deoxyribose transport via ABC system, encoded by NODE_2_length_853550_cov_63_413624_497 and NODE_2_length_853550_cov_63_413624_498 and NODE_2_length_853550_cov_63_413624_499 and NODE_2_length_853550_cov_63_413624_500.
- D-Glucose [extracellular space] + H+ [extracellular space] => D-Glucose [cytosol] + H+ [cytosol]. D-glucose transport in via proton symport, encoded by NODE_4_length_205768_cov_65_666169_151.
- Glycolate [extracellular space] + H+ [extracellular space] => Glycolate [cytosol] + H+ [cytosol]. Glycolate transport via proton symport, reversible, encoded by NODE_4_length_205768_cov_65_666169_146.
- Glycerol [cytosol] <=> Glycerol [extracellular space]. Glycerol transport via channel, encoded by NODE_1_length_871958_cov_52_655330_46.
- Glycine [extracellular space] + H+ [extracellular space] => Glycine [cytosol] + H+ [cytosol]. Glycine reversible transport via proton symport, encoded by NODE_2_length_853550_cov_63_413624_871 or NODE_4_length_205768_cov_65_666169_39 or NODE_5_length_200462_cov_59_385373_97.
- Glycine [extracellular space] + Sodium [extracellular space] => Glycine [cytosol] + Sodium [cytosol]. Glycine transport via sodium symport, encoded by NODE_5_length_200462_cov_59_385373_97.
- Guanine [extracellular space] + H+ [extracellular space] => Guanine [cytosol] + H+ [cytosol]. Guanine reversible transport via proton symport, encoded by NODE_6_length_175637_cov_63_035361_89 or NODE_9_length_105976_cov_59_640724_35.
- H2O [extracellular space] <=> H2O [cytosol]. H2O transport via diffusion, spontaneous (no gene).
- H+ [extracellular space] + Hypoxanthine [extracellular space] => H+ [cytosol] + Hypoxanthine [cytosol]. Hypoxanthine reversible transport via proton symport, encoded by NODE_6_length_175637_cov_63_035361_89 or NODE_9_length_105976_cov_59_640724_35.
- H+ [extracellular space] + Potassium [extracellular space] => H+ [cytosol] + Potassium [cytosol]. Potassium reversible transport  via proton symport, encoded by NODE_1_length_871958_cov_52_655330_395 and NODE_1_length_871958_cov_52_655330_499.
- H+ [extracellular space] + Lactose [extracellular space] => H+ [cytosol] + Lactose [cytosol]. Lactose transport via proton symport, no gene assigned.
- H+ [extracellular space] + L-Lactate [extracellular space] => H+ [cytosol] + L-Lactate [cytosol]. L lactate reversible transport via proton symport, encoded by NODE_4_length_205768_cov_65_666169_146.
- H+ [extracellular space] + D-Mannose [extracellular space] => H+ [cytosol] + D-Mannose [cytosol]. D mannose transport in via proton symport, encoded by NODE_4_length_205768_cov_65_666169_151.
- H+ [extracellular space] + Sodium [cytosol] => H+ [cytosol] + Sodium [extracellular space]. Sodium proton antiporter  HNA is 11, encoded by NODE_1_length_871958_cov_52_655330_251 or NODE_1_length_871958_cov_52_655330_93 or NODE_2_length_853550_cov_63_413624_103 or NODE_2_length_853550_cov_63_413624_104 or NODE_2_length_853550_cov_63_413624_105 or NODE_2_length_853550_cov_63_413624_106 or NODE_2_length_853550_cov_63_413624_107 or NODE_2_length_853550_cov_63_413624_108 or NODE_2_length_853550_cov_63_413624_109 or NODE_2_length_853550_cov_63_413624_262.
- Ammonium [extracellular space] <=> Ammonium [cytosol]. Ammonia reversible transport, encoded by NODE_2_length_853550_cov_63_413624_530.
- Nitric oxide [extracellular space] <=> Nitric oxide [cytosol]. NO transport (diffusion), no gene assigned.
- H+ [extracellular space] + Phosphate [extracellular space] => H+ [cytosol] + Phosphate [cytosol]. Phosphate reversible transport via symport, encoded by NODE_1_length_871958_cov_52_655330_320 or NODE_5_length_200462_cov_59_385373_148.
- H+ [extracellular space] + (R)-Pantothenate [extracellular space] => H+ [cytosol] + (R)-Pantothenate [cytosol]. Pantothenate reversible transport via proton symport, encoded by NODE_2_length_853550_cov_63_413624_714.
- H+ [extracellular space] + L-Proline [extracellular space] => H+ [cytosol] + L-Proline [cytosol]. L proline reversible transport via proton symport, encoded by NODE_2_length_853550_cov_63_413624_401 or NODE_3_length_725817_cov_52_494282_73 or NODE_6_length_175637_cov_63_035361_37.
- H+ [extracellular space] + Spermidine [cytosol] => H+ [cytosol] + Spermidine [extracellular space]. Spermidine transport in via proton antiport, encoded by NODE_11_length_80901_cov_61_974228_69.
- H+ [extracellular space] + Succinate [extracellular space] => H+ [cytosol] + Succinate [cytosol]. Succinate transport via proton symport, encoded by NODE_11_length_80901_cov_61_974228_13.
- H+ [extracellular space] + Thiamin [extracellular space] => H+ [cytosol] + Thiamin [cytosol]. Thiamine transport in via proton symport, no gene assigned.
- H+ [extracellular space] + Uridine [extracellular space] => H+ [cytosol] + Uridine [cytosol]. Uridine transport in via proton symport, encoded by NODE_2_length_853550_cov_63_413624_816.

Genes: NODE_6_length_175637_cov_63_035361_119, NODE_14_length_44107_cov_49_819010_4, NODE_3_length_725817_cov_52_494282_618, NODE_4_length_205768_cov_65_666169_111, NODE_5_length_200462_cov_59_385373_97, NODE_2_length_853550_cov_63_413624_253, NODE_2_length_853550_cov_63_413624_313, NODE_5_length_200462_cov_59_385373_142, NODE_8_length_106862_cov_64_947970_16, NODE_2_length_853550_cov_63_413624_137, NODE_7_length_132102_cov_58_324226_21, NODE_2_length_853550_cov_63_413624_816, NODE_2_length_853550_cov_63_413624_497, NODE_2_length_853550_cov_63_413624_498, NODE_2_length_853550_cov_63_413624_499, NODE_2_length_853550_cov_63_413624_500, NODE_4_length_205768_cov_65_666169_151, NODE_4_length_205768_cov_65_666169_146, NODE_1_length_871958_cov_52_655330_46, NODE_2_length_853550_cov_63_413624_871, NODE_4_length_205768_cov_65_666169_39, NODE_6_length_175637_cov_63_035361_89, NODE_9_length_105976_cov_59_640724_35, NODE_1_length_871958_cov_52_655330_395, NODE_1_length_871958_cov_52_655330_499, NODE_1_length_871958_cov_52_655330_251, NODE_1_length_871958_cov_52_655330_93, NODE_2_length_853550_cov_63_413624_103, NODE_2_length_853550_cov_63_413624_104, NODE_2_length_853550_cov_63_413624_105, NODE_2_length_853550_cov_63_413624_106, NODE_2_length_853550_cov_63_413624_107, NODE_2_length_853550_cov_63_413624_108, NODE_2_length_853550_cov_63_413624_109, NODE_2_length_853550_cov_63_413624_262, NODE_2_length_853550_cov_63_413624_530, NODE_1_length_871958_cov_52_655330_320, NODE_5_length_200462_cov_59_385373_148, NODE_2_length_853550_cov_63_413624_714, NODE_2_length_853550_cov_63_413624_401, NODE_3_length_725817_cov_52_494282_73, NODE_6_length_175637_cov_63_035361_37, NODE_11_length_80901_cov_61_974228_69, NODE_11_length_80901_cov_61_974228_13